NAD Metabolism in Methanospirillum hungatei
Subsystem of Methanospirillum_hungatei_JF-1 (thepanlab/ProStoichiometric), a genome-scale metabolic model of Methanospirillum hungatei. It holds 3 reactions and 2 genes.
The model file names no subsystems; reactions are grouped by the subsystem or pathway that their identifiers have in BiGG, VMH, KEGG or MetaCyc, so a group may be only a fragment of its pathway.

1. Nicotinate-mononucleotide adenylyltransferase, EC 6.3.5.1
   ATP + Deamino-NAD+ + L-Glutamine + H2O → AMP + L-Glutamate + H+ + NAD+ + Diphosphate  (cytosol)
   Genes: WP_011449555.1

2. Nicotinamide ribonucleotide phosphohydrolase, EC 3.1.3.-, 3.1.3.5
   H2O + NMN → Phosphate + N Ribosylnicotinamide  (cytosol)
   Genes: WP_011449675.1

3. 5'-nucleotidase, EC 3.1.3.-, 3.1.3.5
   H2O + Nicotinate D-ribonucleotide → Nicotinate D-ribonucleoside + Phosphate  (cytosol)
   Genes: WP_011449675.1